Achromobacter xylosoxidans GCA_002083165.2 (cristalzucsd/Achromobacter_xylosoxidans): Membrane Lipid Metabolism
Organism: Achromobacter xylosoxidans
43 reactions and 42 genes.
The model file names no subsystems; reactions are grouped by the subsystem or pathway that their identifiers have in BiGG, VMH, KEGG or MetaCyc, so a group may be only a fragment of its pathway.

reaction | equation | compartment | EC | gene rule | PMID
Acyl-CoA dehydrogenase (octadecanoyl-CoA) | Stearoyl-CoA (n-C18:0CoA) + FAD ⇌ FADH2 + Trans-Octadec-2-enoyl-CoA | cytoplasm | - | G_PNL96253__46__1 [PNL96253.1] | -
3-hydroxyacyl-CoA dehydratase (3-hydroxyoctadecanoyl-CoA) | (S)-3-Hydroxyoctadecanoyl-CoA ⇌ Trans-Octadec-2-enoyl-CoA + H2O | cytoplasm | 4.2.1.134, 4.2.1.17 | G_PNL94254__46__1 [PNL94254.1] or G_PNL94253__46__1 [PNL94253.1] or G_PNL94104__46__1 [PNL94104.1] or G_PNL99340__46__1 [PNL99340.1] or G_PNL99326__46__1 [PNL99326.1] or G_PNL97983__46__1 [PNL97983.1] or G_PNL97484__46__1 [PNL97484.1] or G_PNL97040__46__1 [PNL97040.1] or G_PNL96777__46__1 [PNL96777.1] or G_PNL96251__46__1 [PNL96251.1] or G_PNL96234__46__1 [PNL96234.1] or G_PNL95821__46__1 [PNL95821.1] | -
3-cis-2-trans-enoyl-CoA isomerase | Octadecenoyl-CoA (n-C18:1CoA) ⇌ Trans-Octadec-2-enoyl-CoA | cytoplasm | 5.3.3.8 | G_PNL96251__46__1 [PNL96251.1] | -
Acyl-CoA dehydrogenase (dodecanoyl-CoA) | Dodecanoyl-CoA (n-C12:0CoA) + FAD ⇌ FADH2 + Trans-Dodec-2-enoyl-CoA | cytoplasm | 1.3.99.3, 1.3.99.-, 1.3.3.6, 1.3.8.8, 1.3.8.7 | G_PNL99328__46__1 [PNL99328.1] or G_PNL97038__46__1 [PNL97038.1] or G_PNL96010__46__1 [PNL96010.1] | -
3-hydroxyacyl-CoA dehydratase (3-hydroxydodecanoyl-CoA) | (S)-3-Hydroxydodecanoyl-CoA ⇌ H2O + Trans-Dodec-2-enoyl-CoA | cytoplasm | 4.2.1.17, 4.2.1.74 | G_PNL94254__46__1 [PNL94254.1] or G_PNL94253__46__1 [PNL94253.1] or G_PNL94104__46__1 [PNL94104.1] or G_PNL99340__46__1 [PNL99340.1] or G_PNL99326__46__1 [PNL99326.1] or G_PNL97983__46__1 [PNL97983.1] or G_PNL97484__46__1 [PNL97484.1] or G_PNL97040__46__1 [PNL97040.1] or G_PNL96777__46__1 [PNL96777.1] or G_PNL96251__46__1 [PNL96251.1] or G_PNL96234__46__1 [PNL96234.1] or G_PNL95821__46__1 [PNL95821.1] | -
Acyl-CoA dehydrogenase (octanoyl-CoA) | Octanoyl-CoA (n-C8:0CoA) + FAD ⇌ FADH2 + Trans-Oct-2-enoyl-CoA | cytoplasm | 1.3.99.3, 1.3.99.-, 1.3.3.6, 1.3.8.8, 1.3.8.7 | G_PNL99328__46__1 [PNL99328.1] or G_PNL97038__46__1 [PNL97038.1] or G_PNL96010__46__1 [PNL96010.1] | -
3-hydroxyacyl-CoA dehydratase (3-hydroxyoctanoyl-CoA) | (S)-3-Hydroxyoctanoyl-CoA ⇌ H2O + Trans-Oct-2-enoyl-CoA | cytoplasm | 4.2.1.17, 4.2.1.74 | G_PNL94254__46__1 [PNL94254.1] or G_PNL94253__46__1 [PNL94253.1] or G_PNL94253__46__1 [PNL94253.1] or G_PNL94104__46__1 [PNL94104.1] or G_PNL94104__46__1 [PNL94104.1] or G_PNL94104__46__1 [PNL94104.1] or G_PNL97983__46__1 [PNL97983.1] or G_PNL97983__46__1 [PNL97983.1] or G_PNL97040__46__1 [PNL97040.1] or G_PNL96251__46__1 [PNL96251.1] or G_PNL96249__46__1 [PNL96249.1] or G_PNL96234__46__1 [PNL96234.1] or G_PNL95821__46__1 [PNL95821.1] | -
Acyl-CoA dehydrogenase (hexanoyl-CoA) | Hexanoyl-CoA (n-C6:0CoA) + FAD ⇌ FADH2 + Trans-Hex-2-enoyl-CoA | cytoplasm | 1.3.99.3 | G_PNL96253__46__1 [PNL96253.1] | -
3-hydroxyacyl-CoA dehydratase (3-hydroxyhexanoyl-CoA) | (S)-3-Hydroxyhexanoyl-CoA ⇌ Trans-Hex-2-enoyl-CoA + H2O | cytoplasm | 4.2.1.17, 4.2.1.74 | G_PNL94254__46__1 [PNL94254.1] or G_PNL94253__46__1 [PNL94253.1] or G_PNL94253__46__1 [PNL94253.1] or G_PNL94104__46__1 [PNL94104.1] or G_PNL94104__46__1 [PNL94104.1] or G_PNL94104__46__1 [PNL94104.1] or G_PNL97983__46__1 [PNL97983.1] or G_PNL97983__46__1 [PNL97983.1] or G_PNL97040__46__1 [PNL97040.1] or G_PNL96251__46__1 [PNL96251.1] or G_PNL96249__46__1 [PNL96249.1] or G_PNL96234__46__1 [PNL96234.1] or G_PNL95821__46__1 [PNL95821.1] | -
Acyl-CoA dehydrogenase (decanoyl-CoA) | Decanoyl-CoA (n-C10:0CoA) + FAD ⇌ FADH2 + Trans-Dec-2-enoyl-CoA | cytoplasm | 1.3.99.3 | G_PNL96253__46__1 [PNL96253.1] | -
3-hydroxyacyl-CoA dehydratase (3-hydroxydecanoyl-CoA) | (S)-3-Hydroxydecanoyl-CoA ⇌ Trans-Dec-2-enoyl-CoA + H2O | cytoplasm | 4.2.1.17, 4.2.1.74 | - | -
Acyl-CoA dehydrogenase (tetradecanoyl-CoA) | Tetradecanoyl-CoA (n-C14:0CoA) + FAD ⇌ FADH2 + Trans-Tetradec-2-enoyl-CoA | cytoplasm | 1.3.99.3, 1.3.8.9, 1.3.99.-, 1.3.3.6, 1.3.8.8, 1.3.8.7 | G_PNL99328__46__1 [PNL99328.1] or G_PNL97038__46__1 [PNL97038.1] or G_PNL96010__46__1 [PNL96010.1] | -
3-hydroxyacyl-CoA dehydratase (3-hydroxytetradecanoyl-CoA) | (S)-3-Hydroxytetradecanoyl-CoA ⇌ H2O + Trans-Tetradec-2-enoyl-CoA | cytoplasm | 4.2.1.17, 4.2.1.74 | - | -
3-cis-2-trans-enoyl-CoA isomerase | Tetradecenoyl-CoA (n-C14:1CoA) ⇌ Trans-Tetradec-2-enoyl-CoA | cytoplasm | 5.3.3.8 | G_PNL96251__46__1 [PNL96251.1] | -
3-hydroxyacyl-CoA dehydrogenase (3-oxooctadecanoyl-CoA), peroxisomal | H+ + 3-Oxooctadecanoyl-CoA + NADH ⇌ (S)-3-Hydroxyoctadecanoyl-CoA + NAD+ | cytoplasm | 1.1.1.35 | G_PNL94248__46__1 [PNL94248.1] or G_PNL97993__46__1 [PNL97993.1] or G_PNL96249__46__1 [PNL96249.1] or G_PNL95969__46__1 [PNL95969.1] | -
Acetyl-CoA acyltransferase (hexadecanoyl-CoA), (r) | 3-Oxooctadecanoyl-CoA + CoA ⇌ Acetyl-CoA + Palmitoyl-CoA (n-C16:0CoA) | cytoplasm | - | G_PNL96252__46__1 [PNL96252.1] or G_PNL96658__46__1 [PNL96658.1] | -
Acetyl-CoA carboxylase | Acetyl-CoA + ATP + Bicarbonate → H+ + ADP + Phosphate + Malonyl CoA | cytoplasm | 6.4.1.2 | (G_PNL98863__46__1 [PNL98863.1] and G_PNL96200__46__1 [PNL96200.1]) or G_PNL94058__46__1 [PNL94058.1] or G_PNL94451__46__1 [PNL94451.1] | -
Malonyl-CoA-ACP transacylase | Malonyl CoA + Acyl carrier protein ⇌ Malonyl-[acyl-carrier protein] + CoA | cytoplasm | 2.3.1.85, 2.3.1.86, 2.3.1.0, 2.3.1.39, 2.3.1.- | G_PNL98849__46__1 [PNL98849.1] | -
Beta-ketoacyl-ACP synthase | H+ + Acetyl-ACP + Malonyl-[acyl-carrier protein] → Acetoacetyl-ACP + CO2 + Acyl carrier protein | cytoplasm | 2.3.1.180, 2.3.1.85, 2.3.1.86, 2.3.1.179, 2.3.1.-, 2.3.1.41 | G_PNL98846__46__1 [PNL98846.1] | -
Acetyl-CoA ACP transacylase | Acetyl-CoA + Acyl carrier protein ⇌ Acetyl-ACP + CoA | cytoplasm | 2.3.1.180, 2.3.1.85, 2.3.1.86, 2.3.1.179, 2.3.1.-, 2.3.1.38, 2.3.1.41 | G_PNL98846__46__1 [PNL98846.1] or G_PNL98850__46__1 [PNL98850.1] or G_PNL98123__46__1 [PNL98123.1] | -
Malonyl-ACP decarboxylase | H+ + Malonyl-[acyl-carrier protein] → Acetyl-ACP + CO2 | cytoplasm | 4.1.1.87 | G_PNL98846__46__1 [PNL98846.1] | -
Beta-ketoacyl-ACP synthase (2) | H+ + Acetyl-CoA + Malonyl-[acyl-carrier protein] → Acetoacetyl-ACP + CoA + CO2 | cytoplasm | 2.3.1.180 | G_PNL98850__46__1 [PNL98850.1] | -
Acetyl-CoA C-acyltransferase (tetradecanoyl-CoA) (r) | Acetyl-CoA + Tetradecanoyl-CoA (n-C14:0CoA) ⇌ 3-Oxohexadecanoyl-CoA + CoA | cytoplasm | 2.3.1.9, 2.3.1.16, 2.3.1.155 | G_PNL94546__46__1 [PNL94546.1] or G_PNL97958__46__1 [PNL97958.1] or G_PNL97039__46__1 [PNL97039.1] or G_PNL96783__46__1 [PNL96783.1] or G_PNL96489__46__1 [PNL96489.1] or G_PNL96483__46__1 [PNL96483.1] or G_PNL96252__46__1 [PNL96252.1] or G_PNL96248__46__1 [PNL96248.1] or G_PNL96011__46__1 [PNL96011.1] or G_PNL96658__46__1 [PNL96658.1] | -
3-hydroxyacyl-CoA dehydrogenase (3-oxohexadecanoyl-CoA) | 3-Oxohexadecanoyl-CoA + H+ + NADH ⇌ NAD+ + (S)-3-Hydroxyhexadecanoyl-CoA | cytoplasm | 1.1.1.35, 1.1.1.211 | G_PNL94248__46__1 [PNL94248.1] or G_PNL97993__46__1 [PNL97993.1] or G_PNL97040__46__1 [PNL97040.1] or G_PNL97040__46__1 [PNL97040.1] or G_PNL96249__46__1 [PNL96249.1] or G_PNL95969__46__1 [PNL95969.1] | -
3-hydroxyacyl-CoA dehydratase (3-hydroxyhexadecanoyl-CoA) | (S)-3-Hydroxyhexadecanoyl-CoA ⇌ H2O + Trans-Hexadec-2-enoyl-CoA | cytoplasm | 4.2.1.17, 4.2.1.74 | G_PNL96251__46__1 [PNL96251.1] | -
Acyl-CoA dehydrogenase (hexadecanoyl-CoA) | Palmitoyl-CoA (n-C16:0CoA) + FAD ⇌ FADH2 + Trans-Hexadec-2-enoyl-CoA | cytoplasm | 1.3.99.3, 1.3.8.9, 1.3.99.-, 1.3.3.6, 1.3.8.8, 1.3.8.7 | G_PNL99328__46__1 [PNL99328.1] or G_PNL97038__46__1 [PNL97038.1] or G_PNL96010__46__1 [PNL96010.1] | -
3-cis-2-trans-enoyl-CoA isomerase | Hexadecenoyl-CoA (n-C16:1CoA) ⇌ Trans-Hexadec-2-enoyl-CoA | cytoplasm | 5.3.3.8 | G_PNL96251__46__1 [PNL96251.1] | -
Acetyl-CoA C-acyltransferase (butanoyl-CoA) (r) | Acetyl-CoA + Butanoyl-CoA ⇌ 3-Oxohexanoyl-CoA + CoA | cytoplasm | 2.3.1.9, 2.3.1.16 | G_PNL94546__46__1 [PNL94546.1] or G_PNL97958__46__1 [PNL97958.1] or G_PNL97039__46__1 [PNL97039.1] or G_PNL96783__46__1 [PNL96783.1] or G_PNL96489__46__1 [PNL96489.1] or G_PNL96483__46__1 [PNL96483.1] or G_PNL96252__46__1 [PNL96252.1] or G_PNL96248__46__1 [PNL96248.1] or G_PNL96011__46__1 [PNL96011.1] or G_PNL96658__46__1 [PNL96658.1] | -
3-hydroxyacyl-CoA dehydrogenase (3-oxohexanoyl-CoA) | H+ + 3-Oxohexanoyl-CoA + NADH ⇌ NAD+ + (S)-3-Hydroxyhexanoyl-CoA | cytoplasm | 1.1.1.35, 1.1.1.211 | G_PNL94248__46__1 [PNL94248.1] or G_PNL97993__46__1 [PNL97993.1] or G_PNL96249__46__1 [PNL96249.1] or G_PNL95969__46__1 [PNL95969.1] | -
Acetyl-CoA C-acyltransferase (hexanoyl-CoA) (r) | Acetyl-CoA + Hexanoyl-CoA (n-C6:0CoA) ⇌ 3-Oxooctanoyl-CoA + CoA | cytoplasm | 2.3.1.9 | G_PNL96658__46__1 [PNL96658.1] | -
3-hydroxyacyl-CoA dehydrogenase (3-oxooctanoyl-CoA) | H+ + 3-Oxooctanoyl-CoA + NADH ⇌ NAD+ + (S)-3-Hydroxyoctanoyl-CoA | cytoplasm | 1.1.1.35, 1.1.1.211 | G_PNL94248__46__1 [PNL94248.1] or G_PNL97993__46__1 [PNL97993.1] or G_PNL97040__46__1 [PNL97040.1] or G_PNL96251__46__1 [PNL96251.1] or G_PNL96249__46__1 [PNL96249.1] or G_PNL95969__46__1 [PNL95969.1] | -
Acetyl-CoA C-acyltransferase (octanoyl-CoA) (r) | Acetyl-CoA + Octanoyl-CoA (n-C8:0CoA) ⇌ 3-Oxodecanoyl-CoA + CoA | cytoplasm | 2.3.1.9, 2.3.1.16 | G_PNL94546__46__1 [PNL94546.1] or G_PNL97958__46__1 [PNL97958.1] or G_PNL97039__46__1 [PNL97039.1] or G_PNL96783__46__1 [PNL96783.1] or G_PNL96489__46__1 [PNL96489.1] or G_PNL96483__46__1 [PNL96483.1] or G_PNL96252__46__1 [PNL96252.1] or G_PNL96248__46__1 [PNL96248.1] or G_PNL96011__46__1 [PNL96011.1] or G_PNL96658__46__1 [PNL96658.1] | -
3-hydroxyacyl-CoA dehydrogenase (3-oxodecanoyl-CoA) | H+ + 3-Oxodecanoyl-CoA + NADH ⇌ NAD+ + (S)-3-Hydroxydecanoyl-CoA | cytoplasm | 1.1.1.35, 1.1.1.211 | G_PNL94248__46__1 [PNL94248.1] or G_PNL97993__46__1 [PNL97993.1] or G_PNL97040__46__1 [PNL97040.1] or G_PNL97040__46__1 [PNL97040.1] or G_PNL96249__46__1 [PNL96249.1] or G_PNL95969__46__1 [PNL95969.1] | -
Acetyl-CoA C-acyltransferase (decanoyl-CoA) (r) | Acetyl-CoA + Decanoyl-CoA (n-C10:0CoA) ⇌ 3-Oxododecanoyl-CoA + CoA | cytoplasm | 2.3.1.9 | G_PNL96658__46__1 [PNL96658.1] | -
3-hydroxyacyl-CoA dehydrogenase (3-oxododecanoyl-CoA) | H+ + 3-Oxododecanoyl-CoA + NADH ⇌ NAD+ + (S)-3-Hydroxydodecanoyl-CoA | cytoplasm | 1.1.1.35, 1.1.1.211 | G_PNL94248__46__1 [PNL94248.1] or G_PNL97993__46__1 [PNL97993.1] or G_PNL97040__46__1 [PNL97040.1] or G_PNL97040__46__1 [PNL97040.1] or G_PNL96249__46__1 [PNL96249.1] or G_PNL95969__46__1 [PNL95969.1] | -
Acetyl-CoA C-acyltransferase (dodecanoyl-CoA) (r) | Acetyl-CoA + Dodecanoyl-CoA (n-C12:0CoA) ⇌ 3-Oxotetradecanoyl-CoA + CoA | cytoplasm | 2.3.1.9, 2.3.1.16 | G_PNL94546__46__1 [PNL94546.1] or G_PNL97958__46__1 [PNL97958.1] or G_PNL97039__46__1 [PNL97039.1] or G_PNL96783__46__1 [PNL96783.1] or G_PNL96489__46__1 [PNL96489.1] or G_PNL96483__46__1 [PNL96483.1] or G_PNL96252__46__1 [PNL96252.1] or G_PNL96248__46__1 [PNL96248.1] or G_PNL96011__46__1 [PNL96011.1] or G_PNL96658__46__1 [PNL96658.1] | -
3-hydroxyacyl-CoA dehydrogenase (3-oxotetradecanoyl-CoA) | H+ + 3-Oxotetradecanoyl-CoA + NADH ⇌ NAD+ + (S)-3-Hydroxytetradecanoyl-CoA | cytoplasm | 1.1.1.35, 1.1.1.211 | G_PNL94248__46__1 [PNL94248.1] or G_PNL97993__46__1 [PNL97993.1] or G_PNL97040__46__1 [PNL97040.1] or G_PNL97040__46__1 [PNL97040.1] or G_PNL96249__46__1 [PNL96249.1] or G_PNL95969__46__1 [PNL95969.1] | -
Acetyl-CoA C-acetyltransferase | 2 Acetyl-CoA ⇌ Acetoacetyl-CoA + CoA | cytoplasm | 2.3.1.9 | G_PNL96658__46__1 [PNL96658.1] | -
3-hydroxyacyl-CoA dehydrogenase (acetoacetyl-CoA) | H+ + Acetoacetyl-CoA + NADH ⇌ (S)-3-Hydroxybutanoyl-CoA + NAD+ | cytoplasm | 1.1.1.35 | G_PNL94248__46__1 [PNL94248.1] or G_PNL97993__46__1 [PNL97993.1] or G_PNL96249__46__1 [PNL96249.1] or G_PNL95969__46__1 [PNL95969.1] or G_PNL97040__46__1 [PNL97040.1] or G_PNL96645__46__1 [PNL96645.1] or G_PNL96251__46__1 [PNL96251.1] | -
3-hydroxyacyl-CoA dehydratase (3-hydroxybutanoyl-CoA) | (S)-3-Hydroxybutanoyl-CoA ⇌ H2O + Crotonoyl-CoA | cytoplasm | 4.2.1.150, 4.2.1.17, 4.2.1.55 | G_PNL94254__46__1 [PNL94254.1] or G_PNL94253__46__1 [PNL94253.1] or G_PNL94253__46__1 [PNL94253.1] or G_PNL94104__46__1 [PNL94104.1] or G_PNL94104__46__1 [PNL94104.1] or G_PNL94104__46__1 [PNL94104.1] or G_PNL97983__46__1 [PNL97983.1] or G_PNL97983__46__1 [PNL97983.1] or G_PNL97040__46__1 [PNL97040.1] or G_PNL96251__46__1 [PNL96251.1] or G_PNL96249__46__1 [PNL96249.1] or G_PNL96234__46__1 [PNL96234.1] or G_PNL95821__46__1 [PNL95821.1] | -
Acyl-CoA dehydrogenase (butanoyl-CoA) | FADH2 + Crotonoyl-CoA → Butanoyl-CoA + FAD | cytoplasm | - | G_PNL97686__46__1 [PNL97686.1] | -
Acyl-CoA dehydrogenase (butanoyl-CoA) | Butanoyl-CoA + FAD → FADH2 + Crotonoyl-CoA | cytoplasm | 1.3.99.3, 1.3.8.1, 1.3.99.-, 1.3.3.6, 1.3.8.7 | G_PNL97686__46__1 [PNL97686.1] or G_PNL96009__46__1 [PNL96009.1] | -
Acetyl-CoA:oxalate CoA-transferase | Acetyl-CoA + Oxalate ⇌ Acetate + Oxalyl-CoA | cytoplasm | - | G_PNL94249__46__1 [PNL94249.1] | -